Homologous recombination - Gordonia sp. SMJS1
KEGG pathway gos03440
Organism: Gordonia sp. SMJS1 (Prokaryotes > Bacteria > Actinomycetota > Gordonia)
Genes are placed on KEGG's reference pathway by orthology. The organism may not use every step.
Only part of this genome's gene assignments is listed here.
Class: Genetic Information Processing > Replication and repair

Genes
  ruvC (QAD21_11080): crossover junction endodeoxyribonuclease RuvC [K01159; EC 3.1.21.10]
  dnaB (QAD21_23005): replicative DNA helicase [K02314; EC 5.6.2.3]
  dnaG (QAD21_15805): DNA primase [K02316; EC 2.7.7.101]
  polA (QAD21_14415): DNA polymerase I [K02335; EC 2.7.7.7]
  dnaE (QAD21_14905): DNA polymerase III subunit alpha [K02337; EC 2.7.7.7]
  QAD21_12280: TerD family protein [K02342; EC 2.7.7.7]
  QAD21_15180: DEDD exonuclease domain-containing protein [K02342; EC 2.7.7.7]
  ruvB (QAD21_11090): holliday junction DNA helicase RuvB [K03551; EC 5.6.2.4]
  recA (QAD21_10575): recombination protein RecA [K03553]
  recD (QAD21_13720): exodeoxyribonuclease V alpha subunit [K03581; EC 3.1.11.5]
  recC (QAD21_13730): exodeoxyribonuclease V gamma subunit [K03583; EC 3.1.11.5]
  recO (QAD21_15850): DNA repair protein RecO (recombination protein O) [K03584]
  recF (QAD21_00015): DNA replication and repair protein RecF [K03629]
  recN (QAD21_14115): DNA repair protein RecN (Recombination protein N) [K03631]
  recG (QAD21_16080): ATP-dependent DNA helicase RecG [K03655; EC 5.6.2.4]
